One subsystem of SRR9274664.asm1 (Gibbons-Lab/2021_microbiome_course_data), a genome-scale metabolic model of an organism or community that the file does not name: 125 reactions and 107 genes.
The model file names no subsystems; reactions are grouped by the subsystem or pathway that their identifiers have in BiGG, VMH, KEGG or MetaCyc, so a group may be only a fragment of its pathway.

1. 4-amino-4-deoxychorismate synthase, EC 2.6.1.85
   Chorismate + L-Glutamine -> 4-amino-4-deoxychorismate + L-Glutamate  (cytosol)
   Genes: k141_16_607 or k141_16_608 or k141_21_6 or (k141_16_607 and k141_16_608)

2. 4-aminobenzoate synthase, EC 4.1.3.38
   4-amino-4-deoxychorismate -> 4-Aminobenzoate + H+ + Pyruvate  (cytosol)
   Genes: k141_21_6

3. Dihydropteroate synthase, EC 2.5.1.15
   4-Aminobenzoate + 6-hydroxymethyl-dihydropterin pyrophosphate -> Dihydropteroate + Diphosphate  (cytosol)
   Genes: k141_9_460

4. Dihydrofolate synthase, EC 6.3.2.12, 6.3.2.17
   ATP + Dihydropteroate + L-Glutamate -> ADP + 7,8-Dihydrofolate + H+ + Phosphate  (cytosol)
   Genes: k141_44_29

5. Dihydrofolate reductase, EC 1.5.1.3
   7,8-Dihydrofolate + H+ + NADPH <-> NADP+ + 5,6,7,8-Tetrahydrofolate  (cytosol)
   Genes: k141_15_54 or k141_15_55 or k141_34_15 or k141_9_460

6. 1-deoxy-D-xylulose 5-phosphate synthase, EC 2.2.1.7
   Glyceraldehyde 3-phosphate + H+ + Pyruvate -> CO2 + 1-deoxy-D-xylulose 5-phosphate  (cytosol)
   Genes: k141_17_25 or k141_41_38

7. 1-deoxy-D-xylulose reductoisomerase, EC 1.1.1.267
   1-deoxy-D-xylulose 5-phosphate + H+ + NADPH -> 2-C-methyl-D-erythritol 4-phosphate + NADP+  (cytosol)
   Genes: k141_39_238

8. 2-C-methyl-D-erythritol 4-phosphate cytidylyltransferase, EC 2.7.7.60
   2-C-methyl-D-erythritol 4-phosphate + CTP + H+ -> 4-(cytidine 5'-diphospho)-2-C-methyl-D-erythritol + Diphosphate  (cytosol)
   Genes: k141_15_234 or k141_15_283

9. 4-(cytidine 5'-diphospho)-2-C-methyl-D-erythritol kinase, EC 2.7.1.148
   4-(cytidine 5'-diphospho)-2-C-methyl-D-erythritol + ATP -> 2-phospho-4-(cytidine 5'-diphospho)-2-C-methyl-D-erythritol + ADP + H+  (cytosol)
   Genes: k141_16_497

10. 2-C-methyl-D-erythritol 2,4-cyclodiphosphate synthase, EC 4.6.1.12
   2-phospho-4-(cytidine 5'-diphospho)-2-C-methyl-D-erythritol -> 2-C-methyl-D-erythritol 2,4-cyclodiphosphate + CMP  (cytosol)
   Genes: k141_15_283

11. 2C-methyl-D-erythritol 2,4 cyclodiphosphate dehydratase
   2-C-methyl-D-erythritol 2,4-cyclodiphosphate + NADH -> 1-hydroxy-2-methyl-2-(E)-butenyl 4-diphosphate + H2O + NAD+  (cytosol)
   Genes: k141_9_219

12. 1-hydroxy-2-methyl-2-(E)-butenyl 4-diphosphate reductase (dmpp), EC 1.17.1.2
   1-hydroxy-2-methyl-2-(E)-butenyl 4-diphosphate + H+ + NADH -> Dimethylallyl diphosphate + H2O + NAD+  (cytosol)
   Genes: k141_15_69 or k141_39_189

13. Dimethylallyltranstransferase, EC 2.5.1.1
   Dimethylallyl diphosphate + Isopentenyl diphosphate -> Geranyl diphosphate + Diphosphate  (cytosol)
   Genes: k141_15_66 or k141_28_241

14. Geranyltranstransferase, EC 2.5.1.10
   Geranyl diphosphate + Isopentenyl diphosphate -> Farnesyl diphosphate + Diphosphate  (cytosol)
   Genes: k141_15_66 or k141_28_241 or k141_9_494

15. Octaprenyl pyrophosphate synthase, EC 2.5.1.90
   Farnesyl diphosphate + 5 Isopentenyl diphosphate -> All-trans-Octaprenyl diphosphate + 5 Diphosphate  (cytosol)
   Genes: k141_28_241

16. 1,4-dihydroxy-2-naphthoate octaprenyltransferase, EC 2.5.1.74
   1,4-Dihydroxy-2-naphthoate + H+ + All-trans-Octaprenyl diphosphate -> 2-Demethylmenaquinol 8 + CO2 + Diphosphate  (cytosol)
   Genes: k141_15_24 or k141_32_16

17. S-adenosylmethione:2-demthylmenaquinole methyltransferase (menaquinone 8), EC 2.1.1.163
   2-Demethylmenaquinol 8 + S-Adenosyl-L-methionine -> S-Adenosyl-L-homocysteine + H+ + Menaquinol 8  (cytosol)
   Genes: k141_32_54

18. Undecaprenyl diphosphate synthase, EC 2.5.1.31
   Farnesyl diphosphate + 8 Isopentenyl diphosphate + H+ -> 8 Diphosphate + Undecaprenyl diphosphate  (cytosol)
   Genes: k141_9_494 or (k141_28_241 and k141_9_494)

19. 1-hydroxy-2-methyl-2-(E)-butenyl 4-diphosphate reductase (ipdp), EC 1.17.1.2
   1-hydroxy-2-methyl-2-(E)-butenyl 4-diphosphate + H+ + NADH -> H2O + Isopentenyl diphosphate + NAD+  (cytosol)
   Genes: k141_39_189

20. Pyridoxine 5'-phosphate synthase
   1-deoxy-D-xylulose 5-phosphate + NAD+ + O-Phospho-4-hydroxy-L-threonine -> CO2 + 2 H2O + H+ + NADH + Pyridoxine 5'-phosphate + Phosphate  (cytosol)
   Genes: k141_39_157 or (k141_15_239 and k141_39_157)

21. Pyridoxine 5'-phosphate oxidase, EC 1.4.3.5
   O2 + Pyridoxine 5'-phosphate -> Hydrogen peroxide + Pyridoxal 5'-phosphate  (cytosol)
   Genes: k141_13_153

22. D-alanine transaminase
   D-Alanine + Pyridoxal 5'-phosphate -> Pyridoxamine 5'-phosphate + Pyruvate  (cytosol)
   Genes: k141_16_230

23. Pyridoxamine 5'-phosphate oxidase, EC 1.4.3.5
   H2O + O2 + Pyridoxamine 5'-phosphate -> Hydrogen peroxide + Ammonium + Pyridoxal 5'-phosphate  (cytosol)
   Genes: k141_13_153

24. Alanine transaminase
   L-Alanine + Pyridoxal 5'-phosphate -> Pyridoxamine 5'-phosphate + Pyruvate  (cytosol)
   Genes: k141_16_230

25. Pyridoxal 5-phosphate phosphatase, EC 3.1.3.74
   H2O + Pyridoxal 5'-phosphate -> Phosphate + Pyridoxal  (cytosol)
   Genes: k141_32_15

26. Pyridoxine 5-phosphate phosphatase, EC 3.1.3.74
   H2O + Pyridoxine 5'-phosphate -> Phosphate + Pyridoxine  (cytosol)
   Genes: k141_32_15

27. Pyridoxine kinase, EC 2.7.1.35
   ATP + Pyridoxine -> ADP + H+ + Pyridoxine 5'-phosphate  (cytosol)
   Genes: k141_38_56

28. Thiazole phosphate synthesis
   ATP + L-Cysteine + 1-deoxy-D-xylulose 5-phosphate + L-Tyrosine -> 4-Hydroxy-benzyl alcohol + 4-Methyl-5-(2-phosphoethyl)-thiazole + L-Alanine + AMP + CO2 + H2O + H+ + Diphosphate  (cytosol)
   Genes: k141_16_30 or k141_16_372 or k141_16_375 or k141_28_52 or (k141_16_372 and k141_16_375) or (k141_16_372 and k141_28_52) or (k141_16_372 and k141_16_373 and k141_16_375) or (k141_16_372 and k141_16_373 and k141_16_375 and k141_16_377)

29. Thiamine-phosphate diphosphorylase, EC 2.5.1.3
   2-Methyl-4-amino-5-hydroxymethylpyrimidine diphosphate + 4-Methyl-5-(2-phosphoethyl)-thiazole + H+ -> Diphosphate + Thiamin monophosphate  (cytosol)
   Genes: k141_16_370 or k141_16_376

30. Thiamine-phosphate kinase, EC 2.7.4.16
   ATP + Thiamin monophosphate -> ADP + Thiamine diphosphate  (cytosol)
   Genes: k141_32_176

31. Thiamin pyrophosphatase, EC 3.6.1.-, 3.6.1.15
   H2O + Thiamine diphosphate -> H+ + Phosphate + Thiamin monophosphate  (cytosol)
   Genes: k141_31_57

32. 8-amino-7-oxononanoate synthase, EC 2.3.1.47
   L-Alanine + H+ + Pimeloyl-CoA <-> 8-Amino-7-oxononanoate + CO2 + CoA  (cytosol)
   Genes: k141_16_441 or k141_44_126

33. Adenosylmethionine-8-amino-7-oxononanoate transaminase, EC 2.6.1.62
   8-Amino-7-oxononanoate + S-Adenosyl-L-methionine <-> S-Adenosyl-4-methylthio-2-oxobutanoate + 7,8-Diaminononanoate  (cytosol)
   Genes: k141_44_127

34. Dethiobiotin synthase, EC 6.3.3.3
   ATP + CO2 + 7,8-Diaminononanoate -> ADP + Dethiobiotin + 3 H+ + Phosphate  (cytosol)
   Genes: k141_44_123

35. Biotin synthase (ala-L producing)
   L-Cysteine + Dethiobiotin <-> L-Alanine + Biotin + 2 H+  (cytosol)
   Genes: k141_44_127

36. Biotin synthase, EC 2.8.1.6
   Dethiobiotin + 2 Sulfur <-> Biotin + Hydrogen sulfide  (cytosol)
   Genes: k141_16_29 or k141_44_127

37. Biotin synthase, EC 2.8.1.6
   S-Adenosyl-L-methionine + Dethiobiotin + Sulfur -> Biotin + 5'-Deoxyadenosine + H+ + L-Methionine  (cytosol)
   Genes: k141_44_127

38. 5'-deoxyadenosine nuclosidase
   5'-Deoxyadenosine + H2O -> 5'-deoxyribose + Adenine  (cytosol)

39. DTBTST
   2 S-Adenosyl-L-methionine + Dethiobiotin + Sulfur -> Biotin + 2 5'-Deoxyadenosine + 2 L-Methionine  (cytosol)
   Genes: k141_44_127

40. Glutamyl-tRNA synthetase, EC 6.1.1.17, 6.1.1.24
   ATP + L-Glutamate + TRNA (Glu) -> AMP + L-Glutamyl-tRNA(Glu) + Diphosphate  (cytosol)
   Genes: k141_37_5 or k141_44_57

41. Glutamyl-tRNA reductase, EC 1.2.1.70
   L-Glutamyl-tRNA(Glu) + H+ + NADPH -> L-Glutamate 1-semialdehyde + NADP+ + TRNA (Glu)  (cytosol)

42. Glutamate-1-semialdehyde aminotransferase, EC 5.4.3.8
   L-Glutamate 1-semialdehyde <-> 5-Amino-4-oxopentanoate  (cytosol)

43. Porphobilinogen synthase, EC 4.2.1.24
   2 5-Amino-4-oxopentanoate -> 2 H2O + H+ + Porphobilinogen  (cytosol)

44. O-Phospho-4-hydroxy-L-threonine:2-oxoglutarate aminotransferase, EC 2.6.1.52
   L-Glutamate + 2-Oxo-3-hydroxy-4-phosphobutanoate <-> 2-Oxoglutarate + O-Phospho-4-hydroxy-L-threonine  (cytosol)
   Genes: k141_13_128

45. 4-Hydroxy-L-threonine synthase, EC 4.2.3.1
   H2O + O-Phospho-4-hydroxy-L-threonine -> 4-Hydroxy-L-threonine + Phosphate  (cytosol)
   Genes: k141_34_66

46. 4-Hydroxy-L-threonine kinase, EC 2.7.1
   4-Hydroxy-L-threonine + ATP -> ADP + H+ + O-Phospho-4-hydroxy-L-threonine  (cytosol)

47. Adenosyl cobinamide kinase, EC 2.7.1.156
   Adenosyl cobinamide + ATP -> Adenosyl cobinamide phosphate + ADP + H+  (cytosol)
   Genes: k141_16_131

48. S-adenosylmethione:2-demethylmenaquinone methyltransferase
   2-Demethylmenaquinone 8 + S-Adenosyl-L-methionine -> S-Adenosyl-L-homocysteine + H+ + Menaquinone 8  (cytosol)
   Genes: k141_32_54

49. L-aspartate oxidase
   L-Aspartate + Menaquinone 8 -> H+ + Iminoaspartate + Menaquinol 8  (cytosol)
   Genes: k141_31_41

50. Quinolinate synthase, EC 2.5.1.72
   Dihydroxyacetone phosphate + Iminoaspartate -> 2 H2O + Phosphate + Quinolinate  (cytosol)
   Genes: k141_31_56

51. Nicotinate-nucleotide diphosphorylase (carboxylating), EC 2.4.2.19
   2 H+ + 5-Phospho-alpha-D-ribose 1-diphosphate + Quinolinate -> CO2 + Nicotinate D-ribonucleotide + Diphosphate  (cytosol)
   Genes: k141_44_78

52. 4-amino-2-methyl-5-phosphomethylpyrimidine synthetase
   5-amino-1-(5-phospho-D-ribosyl)imidazole + H2O + NAD+ -> 4-Amino-2-methyl-5-phosphomethylpyrimidine + 2 Formate + 3 H+ + NADH  (cytosol)
   Genes: k141_16_374

53. Phosphomethylpyrimidine kinase, EC 2.7.4.7
   4-Amino-2-methyl-5-phosphomethylpyrimidine + ATP -> 2-Methyl-4-amino-5-hydroxymethylpyrimidine diphosphate + ADP  (cytosol)
   Genes: k141_16_370 or k141_38_56

54. Aspartate 1-decarboxylase, EC 4.1.1.11, 4.1.1.15
   L-Aspartate + H+ -> Beta-Alanine + CO2  (cytosol)
   Genes: k141_32_138 or k141_44_89

55. Pantothenate synthase, EC 6.3.2.1
   Beta-Alanine + ATP + (R)-Pantoate -> AMP + H+ + (R)-Pantothenate + Diphosphate  (cytosol)
   Genes: k141_32_137

56. L-aspartate oxidase
   L-Aspartate + Ubiquinone-8 -> H+ + Iminoaspartate + Ubiquinol-8  (cytosol)
   Genes: k141_31_41

57. L-aspartate oxidase, EC 1.5.99
   L-Aspartate + Fumarate -> H+ + Iminoaspartate + Succinate  (cytosol)
   Genes: k141_31_41

58. L-aspartate oxidase, EC 1.4.3.16
   L-Aspartate + O2 -> Hydrogen peroxide + H+ + Iminoaspartate  (cytosol)
   Genes: k141_31_41

59. 6-carboxyhexanoate-CoA ligase, EC 6.2.1.14
   ATP + CoA + Pimelate -> AMP + Pimeloyl-CoA + Diphosphate  (cytosol)

60. 3,4-Dihydroxy-2-butanone-4-phosphate synthase, EC 4.1.99.12
   D-Ribulose 5-phosphate -> 3,4-dihydroxy-2-butanone 4-phosphate + Formate  (cytosol)
   Genes: k141_9_413 or k141_9_575

61. Riboflavin synthase, EC 2.5.1.78, 2.5.1.9
   4-(1-D-Ribitylamino)-5-aminouracil + 3,4-dihydroxy-2-butanone 4-phosphate -> 6,7-Dimethyl-8-(1-D-ribityl)lumazine + 2 H2O + Phosphate  (cytosol)
   Genes: k141_32_113 or k141_44_63 or (k141_32_113 and k141_44_63)

62. Riboflavin synthase, EC 2.5.1.9
   2 6,7-Dimethyl-8-(1-D-ribityl)lumazine -> 4-(1-D-Ribitylamino)-5-aminouracil + Riboflavin C17H20N4O6  (cytosol)
   Genes: k141_32_113 or k141_44_63 or (k141_32_113 and k141_44_63)

63. Riboflavin kinase, EC 2.7.1.26
   ATP + Riboflavin C17H20N4O6 -> ADP + FMN C17H19N4O9P + H+  (cytosol)
   Genes: k141_9_232

64. FMN adenylyltransferase, EC 2.7.7.2
   ATP + FMN C17H19N4O9P + H+ -> FAD + Diphosphate  (cytosol)
   Genes: k141_9_232

65. FMN reductase, EC 1.5.1.-, 1.5.1.38, 1.5.1.39
   FMN C17H19N4O9P + H+ + NADPH -> Reduced FMN + NADP+  (cytosol)
   Genes: k141_44_102

66. 2 3 dihydroxybenzoylserine hydrolase
   2,3-dihydroxybenzoylserine + H2O -> 2,3-Dihydroxybenzoate + L-Serine  (cytosol)

67. 2,3-dihydro-2,3-dihydroxybenzoate dehydrogenase, EC 1.3.1.28
   2,3-Dihydro-2,3-dihydroxybenzoate + NAD+ <-> 2,3-Dihydroxybenzoate + H+ + NADH  (cytosol)
   Genes: k141_34_15

68. 1-Deoxy-D-xylulose kinase, EC 2.7.1
   ATP + 1-deoxy-D-xylulose -> ADP + 1-deoxy-D-xylulose 5-phosphate + H+  (cytosol)
   Genes: k141_16_381

69. Erythrose 4-phosphate dehydrogenase, EC 1.2.1.72
   D-Erythrose 4-phosphate + H2O + NAD+ <-> 4-Phospho-D-erythronate + 2 H+ + NADH  (cytosol)
   Genes: k141_32_123

70. Erythronate 4-phosphate (4per) dehydrogenase, EC 1.1.1.290
   4-Phospho-D-erythronate + NAD+ <-> H+ + NADH + 2-Oxo-3-hydroxy-4-phosphobutanoate  (cytosol)
   Genes: k141_28_123 or k141_54_266

71. GDP diphosphokinase, EC 2.7.6.5
   ATP + GDP -> AMP + H+ + Guanosine 3',5'-bis(diphosphate)  (cytosol)
   Genes: k141_16_501 or k141_41_83

72. Guanosine-3',5'-bis(diphosphate) 3'-diphosphatase, EC 3.1.7.2
   H2O + Guanosine 3',5'-bis(diphosphate) -> GDP + Diphosphate  (cytosol)
   Genes: k141_39_183 or k141_41_83

73. Glutathione oxidoreductase, EC 1.8.1.7
   Oxidized glutathione + H+ + NADPH <-> 2 Reduced glutathione + NADP+  (cytosol)
   Genes: k141_16_81 or k141_44_73

74. Formaldehyde glutathione ligase (spontaneous), EC 4.4.1.22
   Formaldehyde + Reduced glutathione <-> Hydroxymethylglutathione  (cytosol)
   Genes: none (spontaneous)

75. Formaldehyde dehydrogenase, EC 1.1.1.284
   Hydroxymethylglutathione + NAD+ <-> S-Formylglutathione + H+ + NADH  (cytosol)
   Genes: k141_44_46

76. S-Formylglutathione hydralase, EC 3.1.2.12
   S-Formylglutathione + H2O -> Formate + Reduced glutathione + H+  (cytosol)
   Genes: k141_5_2

77. Glutathione hydralase (periplasmic), EC 3.4.19.13
   Reduced glutathione + H2O -> Cys Gly + L-Glutamate  (periplasm)

78. GTP cyclohydrolase I, EC 3.5.4.16
   GTP + H2O -> 2-Amino-4-hydroxy-6-(erythro-1,2,3-trihydroxypropyl)dihydropteridine triphosphate + Formate + H+  (cytosol)
   Genes: k141_15_227

79. Dihydroneopterin triphosphate pyrophosphatase, EC 3.6.1.67
   2-Amino-4-hydroxy-6-(erythro-1,2,3-trihydroxypropyl)dihydropteridine triphosphate + H2O -> Dihydroneopterin monophosphate + H+ + Diphosphate  (cytosol)
   Genes: k141_15_312 or k141_21_34 or k141_9_191

80. Dihydroneopterin monophosphate dephosphorylase, EC 3.6.1.-
   Dihydroneopterin monophosphate + H2O -> Dihydroneopterin + Phosphate  (cytosol)
   Genes: k141_15_209 or k141_15_312 or k141_21_34 or k141_9_191

81. Dihydroneopterin aldolase reversible, EC 4.1.2.25
   Dihydroneopterin <-> 6-hydroxymethyl dihydropterin + Glycolaldehyde  (cytosol)
   Genes: k141_38_81

82. 6-hydroxymethyl-dihydropterin pyrophosphokinase, EC 2.7.6.3
   6-hydroxymethyl dihydropterin + ATP -> 6-hydroxymethyl-dihydropterin pyrophosphate + AMP + H+  (cytosol)
   Genes: k141_31_12

83. GTP cyclohydrolase II (25drapp), EC 3.5.4.25
   GTP + 3 H2O -> 2,5-Diamino-6-(ribosylamino)-4-(3H)-pyrimidinone 5'-phosphate + Formate + 2 H+ + Diphosphate  (cytosol)
   Genes: k141_9_575

84. Diaminohydroxyphosphoribosylaminopryrimidine deaminase (25drapp), EC 3.5.4.26
   2,5-Diamino-6-(ribosylamino)-4-(3H)-pyrimidinone 5'-phosphate + H2O + H+ -> 5-Amino-6-(5'-phosphoribosylamino)uracil + Ammonium  (cytosol)
   Genes: k141_9_496

85. 5-amino-6-(5-phosphoribosylamino)uracil reductase, EC 1.1.1.193
   5-Amino-6-(5'-phosphoribosylamino)uracil + H+ + NADPH -> 5-Amino-6-(5'-phosphoribitylamino)uracil + NADP+  (cytosol)
   Genes: k141_9_496

86. Pyrimidine phosphatase, EC 3.1.3.-, 3.1.3.104
   5-Amino-6-(5'-phosphoribitylamino)uracil + H2O -> 4-(1-D-Ribitylamino)-5-aminouracil + Phosphate  (cytosol)
   Genes: k141_54_302 or (k141_32_113 and k141_44_63)

87. GTP diphosphokinase, EC 2.7.6.5
   ATP + GTP -> AMP + Guanosine 3'-diphosphate 5'-triphosphate + H+  (cytosol)
   Genes: k141_16_501 or k141_41_83

88. Guanosine 3'-diphosphate 5'-triphosphate 3'-diphosphatase, EC 3.1.7.2
   Guanosine 3'-diphosphate 5'-triphosphate + H2O -> GTP + Diphosphate  (cytosol)
   Genes: k141_39_183 or k141_41_83

89. Hydroxyethylthiazole kinase, EC 2.7.1.50
   4-Methyl-5-(2-hydroxyethyl)-thiazole + ATP -> 4-Methyl-5-(2-phosphoethyl)-thiazole + ADP + H+  (cytosol)
   Genes: k141_15_235 or k141_16_30 or k141_16_376

90. Hydroxymethylpyrimidine kinase (ATP), EC 2.7.1.49
   4-Amino-5-hydroxymethyl-2-methylpyrimidine + ATP -> 4-Amino-2-methyl-5-phosphomethylpyrimidine + ADP + H+  (cytosol)
   Genes: k141_16_370

91. Isochorismate synthase, EC 5.4.4.2
   Chorismate <-> Isochorismate  (cytosol)

92. Isochorismatase, EC 3.3.2.1
   H2O + Isochorismate -> 2,3-Dihydro-2,3-dihydroxybenzoate + Pyruvate  (cytosol)

93. L threonine kinase, EC 2.7.1.177
   ATP + L-Threonine -> ADP + H+ + L-Threonine O-3-phosphate  (cytosol)
   Genes: k141_15_184 or k141_15_187

94. L threonine phosphate decarboxylase, EC 4.1.1.81
   H+ + L-Threonine O-3-phosphate -> D-1-Aminopropan-2-ol O-phosphate + CO2  (cytosol)
   Genes: k141_16_124 or k141_16_540 or k141_28_119

95. 3-methyl-2-oxobutanoate hydroxymethyltransferase, EC 2.1.2.11
   3-Methyl-2-oxobutanoate + H2O + 5,10-Methylenetetrahydrofolate -> 2-Dehydropantoate + 5,6,7,8-Tetrahydrofolate  (cytosol)
   Genes: k141_16_504

96. 2-dehydropantoate 2-reductase, EC 1.1.1.169
   2-Dehydropantoate + H+ + NADPH -> NADP+ + (R)-Pantoate  (cytosol)
   Genes: k141_15_78

97. NAD diphosphatase, EC 3.6.1.22, 3.6.1.9
   H2O + NAD+ -> AMP + 2 H+ + NMN  (cytosol)
   Genes: k141_16_469 or k141_44_95 or k141_9_191

98. Nicotinamide-nucleotide adenylyltransferase, EC 2.7.7.1, 2.7.7.18
   ATP + H+ + NMN -> NAD+ + Diphosphate  (cytosol)
   Genes: k141_39_229 or k141_9_191

99. Nicotinamide-nucleotide amidase, EC 3.5.1.42
   H2O + NMN -> Ammonium + Nicotinate D-ribonucleotide  (cytosol)
   Genes: k141_16_493

100. NAD kinase, EC 2.7.1.23
   ATP + NAD+ -> ADP + H+ + NADP+  (cytosol)
   Genes: k141_15_240

101. NAD nucleosidase, EC 3.2.2.5, 3.2.2.6, 3.5.1.-
   H2O + NAD+ -> ADPribose + H+ + Nicotinamide  (cytosol)

102. NAD synthase (nh3), EC 6.3.1.5, 6.3.5.1
   ATP + Deamino-NAD+ + Ammonium -> AMP + H+ + NAD+ + Diphosphate  (cytosol)
   Genes: k141_5_148

103. Nicotinic acid mononucleotide pyrophosphorylase, EC 6.3.4.21
   ATP + H2O + Nicotinate + 5-Phospho-alpha-D-ribose 1-diphosphate -> ADP + Nicotinate D-ribonucleotide + Phosphate + Diphosphate  (cytosol)
   Genes: k141_16_118

104. Phosphopantothenate-cysteine ligase, EC 6.3.2.5
   D-4'-Phosphopantothenate + CTP + L-Cysteine -> N-((R)-4-Phosphopantothenoyl)-L-cysteine + CMP + H+ + Diphosphate  (cytosol)
   Genes: k141_44_24

105. Phosphopantothenoylcysteine decarboxylase, EC 4.1.1.36
   N-((R)-4-Phosphopantothenoyl)-L-cysteine + H+ -> CO2 + Pantetheine 4'-phosphate  (cytosol)
   Genes: k141_44_24

106. Pantetheine-phosphate adenylyltransferase, EC 2.7.7.3
   ATP + H+ + Pantetheine 4'-phosphate -> Dephospho-CoA + Diphosphate  (cytosol)
   Genes: k141_9_95

107. Dephospho-CoA kinase, EC 2.7.1.24
   ATP + Dephospho-CoA -> ADP + CoA + H+  (cytosol)
   Genes: k141_54_73

108. Pyridoxamine kinase, EC 2.7.1.35
   ATP + Pyridoxamine -> ADP + H+ + Pyridoxamine 5'-phosphate  (cytosol)
   Genes: k141_38_56

109. Ribosylnicotinamide kinase, EC 2.7.1.22
   ATP + N Ribosylnicotinamide -> ADP + H+ + NMN  (cytosol)

110. O-succinylbenzoate-CoA synthase, EC 4.2.1.113
   2-Succinyl-6-hydroxy-2,4-cyclohexadiene-1-carboxylate -> H2O + O-Succinylbenzoate  (cytosol)

111. O-succinylbenzoate-CoA ligase, EC 6.2.1.26
   ATP + CoA + O-Succinylbenzoate -> AMP + Diphosphate + O-Succinylbenzoyl-CoA  (cytosol)
   Genes: k141_9_146

112. 1,4-dihydroxy-2-napthoyl-CoA synthase
   H+ + O-Succinylbenzoyl-CoA -> 1,4-dihydroxy-2-napthoyl-CoA + H2O  (cytosol)

113. 1,4-dihydroxy-2-napthoyl-CoA thioesterase
   1,4-dihydroxy-2-napthoyl-CoA + H2O -> CoA + 1,4-Dihydroxy-2-naphthoate + H+  (cytosol)
   Genes: k141_54_140

114. Tyrosine lyase, EC 4.1.99.19
   S-Adenosyl-L-methionine + NADPH + L-Tyrosine -> P-Cresol + 5'-Deoxyadenosine + Dehydroglycine + H+ + L-Methionine + NADP+  (cytosol)
   Genes: k141_16_375

115. Uroporphyrinogen-III synthase, EC 4.2.1.75
   Hydroxymethylbilane -> H2O + Uroporphyrinogen III  (cytosol)

116. Uroporphyrinogen methyltransferase, EC 2.1.1.107
   2 S-Adenosyl-L-methionine + Uroporphyrinogen III -> 2 S-Adenosyl-L-homocysteine + Dihydrosirohydrochlorin + H+  (cytosol)
   Genes: k141_16_78 or k141_16_89

117. Sirohydrochlorin dehydrogenase (NAD), EC 1.3.1.76
   Dihydrosirohydrochlorin + NAD+ -> H+ + NADH + Sirohydrochlorin  (cytosol)
   Genes: k141_16_78 or k141_16_89

118. Sirohydrochlorin ferrochelatase, EC 4.99.1.4
   Fe2+ + Sirohydrochlorin -> 3 H+ + Siroheme  (cytosol)
   Genes: k141_16_78 or k141_16_89

119. Uroporphyrinogen decarboxylase (uroporphyrinogen III), EC 4.1.1.37
   4 H+ + Uroporphyrinogen III -> 4 CO2 + Coproporphyrinogen III  (cytosol)

120. Coproporphyrinogen oxidase (O2 required), EC 1.3.3.3
   Coproporphyrinogen III + 2 H+ + O2 -> 2 CO2 + 2 H2O + Protoporphyrinogen IX  (cytosol)
   Genes: k141_15_176

121. Protoporphyrinogen oxidase (aerobic), EC 1.3.3.4
   1.5 O2 + Protoporphyrinogen IX -> 3 H2O + Protoporphyrin  (cytosol)
   Genes: k141_9_497

122. Ferrochelatase, EC 4.99.1.1
   Fe2+ + Protoporphyrin -> 2 H+ + Protoheme  (cytosol)

123. Oxygen Independent coproporphyrinogen-III oxidase, EC 1.3.98.3, 1.3.99.22
   2 S-Adenosyl-L-methionine + Coproporphyrinogen III -> 2 CO2 + 2 5'-Deoxyadenosine + 2 L-Methionine + Protoporphyrinogen IX  (cytosol)
   Genes: k141_15_176

124. Iron-sulfur cluster damage (peroxide, spontaneous)
   2 [4Fe-4S] iron-sulfur cluster + Hydrogen peroxide + 2 H+ -> 2 [3Fe-4S] damaged iron-sulfur cluster + 2 Iron (Fe3+) + 2 H2O  (cytosol)
   Genes: none (spontaneous)

125. Iron-sulfur cluster repair
   [3Fe-4S] damaged iron-sulfur cluster + Fe2+ -> [4Fe-4S] iron-sulfur cluster  (cytosol)
   Genes: k141_28_4

Subsystem: Cofactor and Prosthetic Group Biosynthesis